Cardiolipin Biosynthesis CL(18:0/20:0/20:1(11Z)/20:4(8Z,11Z,14Z,17Z)) (SMP0099281, PW100304)

Organism: Drosophila melanogaster
Category: Metabolic

Summary:
Cardiolipin (CL) is an important component of the inner mitochondrial membrane where it constitutes about 20% of the total lipid composition. It is essential for the optimal function of numerous enzymes that are involved in mitochondrial energy metabolism (Wikipedia). Cardiolipin biosynthesis occurs mainly in the mitochondria, but there also exists an alternative synthesis route for CDP-diacylglycerol that takes place in the endoplasmic reticulum. This second route may supplement this pathway. All membrane-localized enzymes are coloured dark green in the image. First, dihydroxyacetone phosphate (or glycerone phosphate) from glycolysis is used by the cytosolic enzyme glycerol-3-phosphate dehydrogenase [NAD(+)] to synthesize sn-glycerol 3-phosphate. Second, the mitochondrial outer membrane enzyme glycerol-3-phosphate acyltransferase esterifies an acyl-group to the sn-1 position of sn-glycerol 3-phosphate to form 1-acyl-sn-glycerol 3-phosphate (lysophosphatidic acid or LPA). Third, the enzyme 1-acyl-sn-glycerol-3-phosphate acyltransferase converts LPA into phosphatidic acid (PA or 1,2-diacyl-sn-glycerol 3-phosphate) by esterifying an acyl-group to the sn-2 position of the glycerol backbone. PA is then transferred to the inner mitochondrial membrane to continue cardiolipin synthesis. Fourth, magnesium-dependent phosphatidate cytidylyltransferase catalyzes the conversion of PA into CDP-diacylglycerol. Fifth, CDP-diacylglycerol--glycerol-3-phosphate 3-phosphatidyltransferase synthesizes phosphatidylglycerophosphate (PGP). Sixth, phosphatidylglycerophosphatase and protein-tyrosine phosphatase dephosphorylates PGP to form phosphatidylglycerol (PG). Last, cardiolipin synthase catalyzes the synthesis of cardiolipin by transferring a phosphatidyl group from a second CDP-diacylglycerol to PG. It requires a divalent metal cation cofactor.

Reactions and transport:
1. NADH + Dihydroxyacetone phosphate + Hydrogen Ion => NAD + Glycerol 3-phosphate; enzyme: Glycerol-3-phosphate dehydrogenase [NAD(+)], cytoplasmic (Gpdh)
2. Stearoyl-CoA + Glycerol 3-phosphate => Coenzyme A + LPA(18:0/0:0); enzyme: BcDNA.GH07066 (mino)
3. Eicosanoyl-CoA + LPA(18:0/0:0) => Coenzyme A + PA(18:0/20:0); enzyme: 1-acyl-sn-glycerol-3-phosphate acyltransferase (Agpat1)
4. Transport: PA(18:0/20:0) [Mitochondrial Outer Membrane] => PA(18:0/20:0) [Mitochondrial Inner Membrane]
5. PA(18:0/20:0) + Cytidine triphosphate => CDP-DG(18:0/20:0) + Pyrophosphate; enzyme: Phosphatidate cytidylyltransferase (CdsA-RA); EC 2.7.7.41
6. CDP-DG(18:0/20:0) + Glycerol 3-phosphate => Cytidine monophosphate + PGP(18:0/20:0); enzyme: CDP-diacylglycerol--glycerol-3-phosphate 3-phosphatidyltransferase (PL D); EC 2.7.8.5
7. Water + PGP(18:0/20:0) => PG(18:0/20:0) + Phosphate; enzyme: Phosphatidylglycerophosphatase and protein-tyrosine phosphatase 1 (PTPMT1)
8. CDP-DG(20:1(11Z)/20:4(8Z,11Z,14Z,17Z)) + PG(18:0/20:0) => Cytidine monophosphate + CL(18:0/20:0/20:1(11Z)/20:4(8Z,11Z,14Z,17Z)); enzyme: Probable cardiolipin synthase (CMP-forming) (CLS)

Linked pathways:
Glycolysis via Dihydroxyacetone phosphate

Proteins:
Phosphatidate cytidylyltransferase (CdsA-RA, B6IDT4); BcDNA.GH07066 (mino, Q9Y137); 1-acyl-sn-glycerol-3-phosphate acyltransferase (Agpat1, Q9VYJ4); Glycerol-3-phosphate dehydrogenase [NAD(+)], cytoplasmic (Gpdh, Q9VML0); CDP-diacylglycerol--glycerol-3-phosphate 3-phosphatidyltransferase (PL D, Q9VE36); Phosphatidylglycerophosphatase and protein-tyrosine phosphatase 1 (PTPMT1, Q9VCI6); Probable cardiolipin synthase (CMP-forming) (CLS, Q9VBN4)

Metabolites:
CDP-DG(18:0/20:0); CDP-DG(20:1(11Z)/20:4(8Z,11Z,14Z,17Z)); CL(18:0/20:0/20:1(11Z)/20:4(8Z,11Z,14Z,17Z)); Coenzyme A; Cytidine monophosphate; Cytidine triphosphate; Dihydroxyacetone phosphate; Eicosanoyl-CoA; Glycerol 3-phosphate; Hydrogen Ion; LPA(18:0/0:0); NAD; NADH; PA(18:0/20:0); PG(18:0/20:0); PGP(18:0/20:0); Phosphate; Pyrophosphate; Stearoyl-CoA; Water